2702.166 (emmamglass/Gardnerella_Pangenome): Tryptophan metabolism
Organism: Gardnerella vaginalis
3 reactions and 3 genes.
The model file names no subsystems; reactions are grouped by the subsystem or pathway that their identifiers have in BiGG, VMH, KEGG or MetaCyc, so a group may be only a fragment of its pathway.
The model names genes by KEGG entries, such as sff:FOB90_08355. These are probably homologs, not this organism's own genes.

1. Acetyl-CoA:aralkylamine N-acetyltransferase (rxn02084_c), EC 2.3.1.87
   Serotonin + Acetyl-CoA => N-Acetylserotonin + CoA + H+  (cytosol)
   Genes: sff:FOB90_08355

2. L-Tryptophan:oxygen 2-oxidoreductase(decarboxylating) (rxn00479_c), EC 1.13.12.3
   O2 + L-Tryptophan => Indole-3-acetamide + H2O + CO2  (cytosol)

3. Indole Acetamide Hydrolase (rxn38702_c), EC 3.5.1.4
   Indole-3-acetamide + H2O => Indoleacetate + NH3  (cytosol)
   Genes: vei:Veis_0353 or lagg:B0E33_10030

Genes: sff:FOB90_08355, vei:Veis_0353, lagg:B0E33_10030